1224745.3 (emmamglass/PATHGENN): Riboflavin metabolism
Organism: Clostridioides difficile BJ08
12 reactions and 17 genes.
The model file names no subsystems; reactions are grouped by the subsystem or pathway that their identifiers have in BiGG, VMH, KEGG or MetaCyc, so a group may be only a fragment of its pathway.
Gene identifiers with a prefix, such as cdf:CD630_16980, appear to be sequence matches in KEGG and can belong to other species.

1. 3,4-Dihydroxy-2-butanone 4-phosphate synthase, EC 4.1.99.12
   D-Ribulose5-phosphate → 3-4-dihydroxy-2-butanone4-phosphate + Formate + H+  (cytosol)
   Genes: cdf:CD630_16980

2. 5-amino-6-(D-ribitylamino)uracil butanedionetransferase, EC 2.5.1.78
   4--1-D-Ribitylamino-5-aminouracil + 3-4-dihydroxy-2-butanone4-phosphate → 6-7-Dimethyl-8--1-D-ribityllumazine + 2 H2O + Phosphate + H+  (cytosol)
   Genes: cdf:CD630_16970

3. 6,7-Dimethyl-8-(1-D-ribityl)lumazine:6,7-dimethyl-8-(1-D-ribityl), EC 2.5.1.9
   H+ + 2 6-7-Dimethyl-8--1-D-ribityllumazine → Riboflavin + 4--1-D-Ribitylamino-5-aminouracil  (cytosol)
   Genes: cdf:CD630_16990

4. ATP:riboflavin 5'-phosphotransferase, EC 2.7.1.26
   ATP + Riboflavin ⇌ ADP + FMN  (cytosol)
   Genes: fsa:C5Q98_01020 or sbr:SY1_23010 or cdf:CD630_13150

5. Fmn Hydrolase, EC 3.1.3.-, 3.1.3.102, 3.1.3.2
   H2O + FMN → Riboflavin + Phosphate + H+  (cytosol)
   Genes: erm:EYR00_04730 or cdj:BFC22_05320 or ebm:SG0102_09960

6. ATP:FMN adenylyltransferase, EC 2.7.7.2
   ATP + FMN → PPi + FAD  (cytosol)
   Genes: fsa:C5Q98_01020 or sbr:SY1_23010 or cdf:CD630_13150

7. GTP 7,8-8,9-dihydrolase (diphosphate-forming), EC 3.5.4.25
   3 H2O + GTP → PPi + Formate + 3 H+ + 2,5-Diamino-6-(5'-phosphoribosylamino)-4-pyrimidineone  (cytosol)
   Genes: cdf:CD630_16980 or arn:CGK93_10245

8. 2,5-Diamino-6-(5-Phospho-D-Ribitylamino)Pyrimidin-4(3H)-One:Nad+ 1'-Oxidoreductase, EC 1.1.1.302
   NADH + 2,5-Diamino-6-(5'-phosphoribosylamino)-4-pyrimidineone + H+ ⇌ 2,5-diamino-6-ribitylamino-4(3H)-pyrimidinone 5'-phosphate + NAD  (cytosol)
   Genes: fai:FAD_1195

9. 2,5-Diamino-6-(5-Phospho-D-Ribitylamino)Pyrimidin-4(3H)-One:Nadp+ 1'-Oxidoreductase, EC 1.1.1.302
   NADPH + H+ + 2,5-Diamino-6-(5'-phosphoribosylamino)-4-pyrimidineone ⇌ NADP + 2,5-diamino-6-ribitylamino-4(3H)-pyrimidinone 5'-phosphate  (cytosol)
   Genes: fai:FAD_1195

10. 2,5-Diamino-6-hydroxy-4-(5-phosphoribosylamino)-pyrimidine 2-aminohydrolase, EC 3.5.4.26
   H2O + H+ + 2,5-Diamino-6-(5'-phosphoribosylamino)-4-pyrimidineone → 5-Amino-6--5-phosphoribosylaminouracil + NH3  (cytosol)
   Genes: cdf:CD630_17000

11. 5-Amino-6-(5-Phosphoribitylamino)Uracil:Nadp+ 1'-Oxidoreductase, EC 1.1.1.193
   NADP + 5-Amino-6--5-phosphoribitylaminouracil ⇌ NADPH + H+ + 5-Amino-6--5-phosphoribosylaminouracil  (cytosol)
   Genes: cdf:CD630_17000

12. 5-amino-6-(5-phosphoribitylamino)uracil phosphatase, EC 3.1.3.-, 3.1.3.104
   5-Amino-6--5-phosphoribitylaminouracil + H2O → 4--1-D-Ribitylamino-5-aminouracil + Phosphate  (cytosol)
   Genes: erm:EYR00_04730 or vhl:BME96_15615 or cdj:BFC22_05320 or bha:BH0497 or sje:AAV35_001515 or bso:BSNT_06749 or ebm:SG0102_09960 or fpd:CTM68_09610

Genes: fai:FAD_1195, cdf:CD630_16980, arn:CGK93_10245, erm:EYR00_04730, vhl:BME96_15615, cdj:BFC22_05320, bha:BH0497, sje:AAV35_001515, bso:BSNT_06749, ebm:SG0102_09960, fpd:CTM68_09610, fsa:C5Q98_01020, sbr:SY1_23010, cdf:CD630_13150, cdf:CD630_16970, cdf:CD630_17000, cdf:CD630_16990